Path2Models BMID000000142449: genome-scale metabolic model of Staphylococcus aureus subsp. aureus HO 5096 0412
Generated automatically from KEGG and MetaCyc with the SuBliMinaL Toolbox for the Path2Models project (PMID 24180668). The file also holds 831 placeholder transport steps without genes, one for each metabolite, which are not listed.

The model has 841 reactions, 1605 metabolites and 510 genes. Metabolites by compartment: intracellular 787, extracellular 785, biomass 33.
The model assigns no subsystems; reactions are grouped by the KEGG pathway of their KEGG reaction, so a group may be only a fragment of its pathway. Arrows are two-way because the pipeline did not curate directions.

Subsystems (reactions, genes):
- Purine metabolism: 76, 56
- Pyrimidine metabolism: 64, 45
- Glycolysis / Gluconeogenesis: 43, 45
- Fatty acid biosynthesis: 43, 14
- Arginine and proline metabolism: 36, 26
- Pyruvate metabolism: 35, 47
- Phenylalanine, tyrosine and tryptophan biosynthesis: 29, 19
- Amino sugar and nucleotide sugar metabolism: 28, 30
- Glycine, serine and threonine metabolism: 26, 31
- Alanine, aspartate and glutamate metabolism: 26, 22
- Citrate cycle (TCA cycle): 25, 26
- Valine, leucine and isoleucine biosynthesis: 24, 11
- Aminoacyl-tRNA biosynthesis: 24, 24
- Methane metabolism: 23, 30
- Carbon fixation pathways in prokaryotes: 23, 40
- Folate biosynthesis: 23, 16
- Pentose phosphate pathway: 22, 20
- One carbon pool by folate: 21, 12
- Nitrogen metabolism: 21, 14
- Reactions with no subsystem: 20, 35
- Cysteine and methionine metabolism: 20, 19
- Porphyrin and chlorophyll metabolism: 20, 17
- Pantothenate and CoA biosynthesis: 19, 15
- Valine, leucine and isoleucine degradation: 18, 16
- Galactose metabolism: 17, 18
- Peptidoglycan biosynthesis: 17, 14
- Carbon fixation in photosynthetic organisms: 15, 16
- Terpenoid backbone biosynthesis: 15, 14
- Glycerophospholipid metabolism: 15, 16
- Biotin metabolism: 15, 10
- Butanoate metabolism: 14, 20
- Lysine biosynthesis: 14, 15
- Histidine metabolism: 14, 13
- Fructose and mannose metabolism: 13, 14
- Starch and sucrose metabolism: 13, 11
- Ubiquinone and other terpenoid-quinone biosynthesis: 13, 10
- Propanoate metabolism: 12, 18
- Glyoxylate and dicarboxylate metabolism: 12, 13
- Fatty acid degradation: 12, 7
- Riboflavin metabolism: 11, 6
- Nicotinate and nicotinamide metabolism: 10, 6
- Glutathione metabolism: 9, 7
- Glycerolipid metabolism: 9, 10
- Fatty acid elongation: 8, 4
- Vitamin B6 metabolism: 8, 4
- Selenocompound metabolism: 7, 6
- Thiamine metabolism: 7, 8
- Carotenoid biosynthesis: 7, 4
- Pentose and glucuronate interconversions: 6, 5
- Biosynthesis of unsaturated fatty acids: 6, 6
- Lysine degradation: 6, 7
- Tryptophan metabolism: 6, 7
- D-Glutamine and D-glutamate metabolism: 6, 7
- C5-Branched dibasic acid metabolism: 6, 9
- Phenylalanine metabolism: 6, 4
- Inositol phosphate metabolism: 5, 3
- Cyanoamino acid metabolism: 5, 4
- Taurine and hypotaurine metabolism: 5, 8
- Sulfur metabolism: 5, 5
- Benzoate degradation: 4, 5
- Tyrosine metabolism: 4, 4
- beta-Alanine metabolism: 4, 3
- D-Alanine metabolism: 4, 6
- Lipoic acid metabolism: 4, 4
- Glucosinolate biosynthesis: 3, 1
- D-Arginine and D-ornithine metabolism: 3, 1
- Streptomycin biosynthesis: 3, 3
- Butirosin and neomycin biosynthesis: 3, 2
- Arachidonic acid metabolism: 3, 3
- Synthesis and degradation of ketone bodies: 2, 3
- Novobiocin biosynthesis: 2, 3
- Isoquinoline alkaloid biosynthesis: 2, 2
- Tropane, piperidine and pyridine alkaloid biosynthesis: 2, 2
- Dioxin degradation: 2, 2
- Xylene degradation: 2, 2
- Chloroalkane and chloroalkene degradation: 2, 2
- Naphthalene degradation: 2, 2
- Aminobenzoate degradation: 2, 2
- Primary bile acid biosynthesis: 2, 1
- Retinol metabolism: 2, 1
- Biosynthesis of siderophore group nonribosomal peptides: 1, 1
- Atrazine degradation: 1, 3
- Benzoxazinoid biosynthesis: 1, 1
- Tetracycline biosynthesis: 1, 6
- Aflatoxin biosynthesis: 1, 6
- Steroid biosynthesis: 1, 1
- Sesquiterpenoid and triterpenoid biosynthesis: 1, 1
- Ascorbate and aldarate metabolism: 1, 3
- Biosynthesis of type II polyketide products: 1, 1
- Zeatin biosynthesis: 1, 1
- Phosphonate and phosphinate metabolism: 1, 1
- Biosynthesis of ansamycins: 1, 1

Biomass reaction BIOMASS_REACTION: glycine + L-tyrosine zwitterion + L-aspartate(1-) + L-lysinium(1+) + L-threonine zwitterion + L-isoleucine zwitterion + L-leucine zwitterion + L-valine zwitterion + L-argininium(1+) + L-asparagine zwitterion + glutamate(1-) + L-glutamine zwitterion + L-proline + L-histidine zwitterion + L-alanine zwitterion + L-serine + L-cysteine zwitterion + L-methionine zwitterion + L-phenylalanine + L-tryptophan zwitterion + AMP + GMP(3-) + CMP + UMP(2-) + dAMP + dGMP(2-) + dCMP(2-) + dTMP + glycogen + ATP => ADP + phosphate + biomass